638_or_mb1_mdr_rdr_dp_mb2_lib_bz_fix (JorgeAEP/JorgeEspejel_MasterThesis): Histidine metabolism
Organism: an organism or community that the file does not name
13 reactions and 14 genes.
The model file names no subsystems; reactions are grouped by the subsystem or pathway that their identifiers have in BiGG, VMH, KEGG or MetaCyc, so a group may be only a fragment of its pathway.

reaction | equation | compartment | EC | gene rule | PMID
Phosphoribosylpyrophosphate synthetase | ATP + Alpha-D-Ribose 5-phosphate <-> AMP + H+ + 5-Phospho-alpha-D-ribose 1-diphosphate | cytosol | 2.7.6.1 | PIEJJB_01159 | -
ATP phosphoribosyltransferase | ATP + 5-Phospho-alpha-D-ribose 1-diphosphate -> Diphosphate + 1-(5-Phosphoribosyl)-ATP | cytosol | 2.4.2.17 | PIEJJB_00293 | -
Phosphoribosyl-ATP pyrophosphatase | H2O + 1-(5-Phosphoribosyl)-ATP -> H+ + Diphosphate + 1-(5-Phosphoribosyl)-AMP | cytosol | 3.6.1.31 | PIEJJB_00292 | -
Phosphoribosyl-AMP cyclohydrolase | H2O + 1-(5-Phosphoribosyl)-AMP -> 1-(5-Phosphoribosyl)-5-[(5-phosphoribosylamino)methylideneamino]imidazole-4-carboxamide | cytosol | 3.5.4.19 | PIEJJB_00465 | -
1-(5-phosphoribosyl)-5-[(5-phosphoribosylamino)methylideneamino)imidazole-4-carboxamide isomerase | 1-(5-Phosphoribosyl)-5-[(5-phosphoribosylamino)methylideneamino]imidazole-4-carboxamide <-> 5-[(5-phospho-1-deoxyribulos-1-ylamino)methylideneamino]-1-(5-phosphoribosyl)imidazole-4-carboxamide | cytosol | 5.3.1.16 | PIEJJB_03855 | -
Imidazole-glycerol-3-phosphate synthase | L-Glutamine + 5-[(5-phospho-1-deoxyribulos-1-ylamino)methylideneamino]-1-(5-phosphoribosyl)imidazole-4-carboxamide -> 5-Amino-1-(5-Phospho-D-ribosyl)imidazole-4-carboxamide + D-erythro-1-(Imidazol-4-yl)glycerol 3-phosphate + L-Glutamate + H+ | cytosol | 2.4.2.-, 4.1.3.- | PIEJJB_00469 and PIEJJB_03854 | -
Imidazoleglycerol-phosphate dehydratase | D-erythro-1-(Imidazol-4-yl)glycerol 3-phosphate -> H2O + 3-(Imidazol-4-yl)-2-oxopropyl phosphate | cytosol | 4.2.1.19 | PIEJJB_03852 | -
Histidinol-phosphate transaminase | L-Glutamate + 3-(Imidazol-4-yl)-2-oxopropyl phosphate -> 2-Oxoglutarate + L-Histidinol phosphate | cytosol | 2.6.1.9 | PIEJJB_01998 or PIEJJB_03851 | -
Histidinol-phosphatase | H2O + L-Histidinol phosphate -> L-Histidinol + Phosphate | cytosol | 3.1.3.15 | PIEJJB_03468 or PIEJJB_03852 or PIEJJB_00339 | -
Histidinol dehydrogenase | H2O + L-Histidinol + 2 NAD+ -> 3 H+ + L-Histidine + 2 NADH | cytosol | 1.1.1.23 | PIEJJB_03848 | -
Histidase r | L-Histidine -> Ammonium + Urocanate | cytosol | 4.3.1.3 | - | -
Urocanase | H2O + Urocanate -> 4-Imidazolone-5-propanoate | cytosol | 4.2.1.49 | - | -
Imidazolonepropionase | 4-Imidazolone-5-propanoate + H2O -> N-Formimidoyl-L-glutamate | cytosol | 3.5.2.7 | PIEJJB_00303 | -